A KEGG organism pathway
Organism: Salmonella enterica subsp. enterica serovar Typhimurium 14028S (Prokaryotes > Bacteria > Enterobacteria > Salmonella)
Derived from the reference map by orthology, which does not show that the pathway is active here.

## Genes
recJ (STM14_3674): ssDNA exonuclease RecJ [K07462; EC 3.1.-.-]
ssb (STM14_5114): single-strand DNA-binding protein [K03111]
ssbB (STM14_5587): single-strand binding protein [K03111]
recF (STM14_4629): recombination protein F [K03629]
recO (STM14_3159): DNA repair protein RecO [K03584]
recR (STM14_0571): recombination protein RecR [K06187]
recA (STM14_3417): recombinase A [K03553]
polA (STM14_4809): DNA polymerase I [K02335; EC 2.7.7.7]
ruvA (STM14_2304): Holliday junction DNA helicase motor protein [K03550]
ruvB (STM14_2303): Holliday junction DNA helicase B [K03551; EC 5.6.2.4]
ruvC (STM14_2309): Holliday junction resolvase [K01159; EC 3.1.21.10]
recG (STM14_4509): ATP-dependent DNA helicase RecG [K03655; EC 5.6.2.4]
recB (STM14_3609): exonuclease V subunit beta [K03582; EC 3.1.11.5]
recC (STM14_3611): exonuclease V subunit gamma [K03583; EC 3.1.11.5]
recD (STM14_3608): exonuclease V subunit alpha [K03581; EC 3.1.11.5]
dnaE (STM14_0273): DNA polymerase III subunit alpha [K02337; EC 2.7.7.7]
dnaN (STM14_4631): DNA polymerase III subunit beta [K02338; EC 2.7.7.7]
dnaX (STM14_0569): DNA polymerase III subunits gamma and tau [K02343; EC 2.7.7.7]
holA (STM14_0754): DNA polymerase III subunit delta [K02340; EC 2.7.7.7]
holB (STM14_1374): DNA polymerase III subunit delta' [K02341; EC 2.7.7.7]
dnaQ (STM14_0309): DNA polymerase III subunit epsilon [K02342; EC 2.7.7.7]
holE (STM14_2281): DNA polymerase III subunit theta [K02345; EC 2.7.7.7]
STM14_5586: putative inner membrane protein [K02345; EC 2.7.7.7]
holC (STM14_5372): DNA polymerase III subunit chi [K02339; EC 2.7.7.7]
holD (STM14_5475): DNA polymerase III subunit psi [K02344; EC 2.7.7.7]
priA (STM14_4923): primosome assembly protein PriA [K04066; EC 5.6.2.4]
priB (STM14_5276): primosomal replication protein N [K02686]
priC (STM14_0566): primosomal replication protein N'' [K04067]
dnaT (STM14_5459): primosomal protein I [K02317]

Name of this pathway: Homologous recombination - Salmonella enterica subsp. enterica serovar Typhimurium 14028S
KEGG pathway seo03440
Class: Genetic Information Processing > Replication and repair

Homologous recombination (HR) is essential for the accurate repair of DNA double-strand breaks (DSBs), potentially lethal lesions. HR takes place in the late S-G2 phase of the cell cycle and involves the generation of a single-stranded region of DNA, followed by strand invasion, formation of a Holliday junction, DNA synthesis using the intact strand as a template, branch migration and resolution. It is investigated that RecA/Rad51 family proteins play a central role. The breast cancer susceptibility protein Brca2 and the RecQ helicase BLM (Bloom syndrome mutated) are tumor suppressors that maintain genome integrity, at least in part, through HR.
